One subsystem of 2807625.3 (emmamglass/PATHGENN), a genome-scale metabolic model of Staphylococcus sp. SM3655: 8 reactions and 7 genes.
The model file names no subsystems; reactions are grouped by the subsystem or pathway that their identifiers have in BiGG, VMH, KEGG or MetaCyc, so a group may be only a fragment of its pathway.
The model names genes by KEGG entries, such as sam:MW1638. These are probably homologs, not this organism's own genes.

- NADP + Isocitrate → NADPH + CO2 + 2-Oxoglutarate in the cytosol. Isocitrate Dehydrogenase (Nadp+) (EC 1.1.1.42), encoded by sam:MW1638.
- R-S-Glutathione + H2O ⇌ R-S-Cysteinylglycine + L-Glutamate in the cytosol. (5-Glutamyl)-peptide:amino-acid 5-glutamyltransferase (EC 2.3.2.2), encoded by sau:SA0202.
- H2O + GSH ⇌ L-Glutamate + Cys-Gly in the cytosol. Glutathione Gamma-Glutamylaminopeptidase (EC 2.3.2.2, 3.4.19.13), encoded by sau:SA0202.
- Cys-Gly + H2O ⇌ Glycine + L-Cysteine in the cytosol. L-cysteinylglycine dipeptidase (EC 3.4.11.1, 3.4.11.2, 3.4.11.23), encoded by sux:SAEMRSA15_07720.
- R-S-Cysteinylglycine + H2O ⇌ R-S-Alanine + Glycine in the cytosol. Cytosol Aminopeptidase (EC 3.4.11.1, 3.4.11.2, 3.4.11.23), encoded by sux:SAEMRSA15_07720.
- L-Amino acid + GSH ⇌ (5-L-Glutamyl)-L-amino acid + Cys-Gly in the cytosol. Glutathione:L-Amino-Acid 5-Glutamyltransferase (EC 2.3.2.2), encoded by sau:SA0202.
- NADPH + Oxidized glutathione + H+ ⇌ NADP + 2 GSH in the cytosol. Glutathione Reductase (Nadph) (EC 1.6.4.2, 1.8.1.7), encoded by llm:llmg_2331 or suw:SATW20_00550.
- H2O2 + 2 GSH → 2 H2O + Oxidized glutathione in the cytosol. GLUTATHIONE PEROXIDASE 6 (EC 1.11.1.9), encoded by sau:SA1146 or sau:SA2414.

Genes: llm:llmg_2331, suw:SATW20_00550, sam:MW1638, sau:SA1146, sau:SA2414, sux:SAEMRSA15_07720, sau:SA0202

Subsystem: Glutathione metabolism